AGORA2 Klebsiella pneumoniae subsp pneumoniae KpQ3: Nucleotide interconversion
Organism: Klebsiella pneumoniae subsp pneumoniae KpQ3
85 reactions and 74 genes.
Reactions are grouped by the subsystem they have in other AGORA2 strains.

- 2,3-cyclic UMP(1-) + H2O -> 3-UMP(2-) + H+ in the cytoplasm. 2,3-Cyclic UMP 3-nucleotidohydrolase (EC 3.1.4.16), encoded by B819_RS01855.
- 2,3-Cyclic CMP + H2O -> 3-cmp + H+ in the cytoplasm. 2,3-Cyclic CMP 3-nucleotidohydrolase (EC 3.1.4.16), encoded by B819_RS01855.
- 2,3-Cyclic AMP + H2O -> 3-AMP(2-) + H+ in the cytoplasm. 2,3-Cyclic AMP 3-nucleotidohydrolase (EC 3.1.4.16), encoded by B819_RS01855.
- 2,3-Cyclic GMP + H2O -> 3-GMP + H+ in the cytoplasm. 2,3-Cyclic GMP 3-nucleotidohydrolase (EC 3.1.4.16), encoded by B819_RS01855.
- AMP + ATP <-> 2 ADP in the cytoplasm. Adenylate Kinase (EC 2.7.4.3), encoded by 1226115.3.4087_17.peg.
- AMP + GTP <-> ADP + GDP in the cytoplasm. Adentylate Kinase (GTP) (EC 2.7.4.10, 2.7.4.4), encoded by 1226115.3.4087_17.peg.
- ATP -> 3,5-cyclic AMP(1-) + Diphosphate in the cytoplasm. Adenylate Cyclase (EC 4.6.1.1), encoded by B819_RS20035 or B819_RS24115 or WP_002883383.1 or B819_RS20035 or WP_002883383.1 or B819_RS24115.
- 3,5-cyclic AMP(1-) + H2O -> AMP + H+ in the cytoplasm. 3, 5-Cyclic-Nucleotide Phosphodiesterase (EC 3.1.4.17, 3.1.4.53), encoded by B819_RS19975 or B819_RS02230.
- ADPribose + H2O -> AMP + 2 H+ + alpha-D-Ribose 5-phosphate in the cytoplasm. ADPribose Diphosphatase (EC 3.6.1.13), encoded by B819_RS19985 or WP_002922970.1.
- AMP + H2O -> Adenine + alpha-D-Ribose 5-phosphate in the cytoplasm. AMP nucleosidase (EC 3.2.2.4), encoded by WP_004148975.1 or B819_RS15195.
- Adenine + H2O + H+ -> Hypoxanthine + Ammonium in the cytoplasm. adenine deaminase (EC 3.5.4.2), encoded by WP_004189077.1 or B819_RS15710.
- Adenosine + phosphate <-> Adenine + alpha-D-Ribose 1-phosphate in the cytoplasm. Purine-Nucleoside Phosphorylase (Adenosine) (EC 2.4.2.1), encoded by B819_RS02960 or WP_002887789.1.
- phosphate + xanthosine <-> alpha-D-Ribose 1-phosphate + Xanthine in the cytoplasm. Purine-Nucleoside Phosphorylase (Xanthosine) (EC 2.4.2.-, 2.4.2.1), encoded by B819_RS02960 or WP_002887789.1.
- P(1),P(4)-bis(5-adenosyl) tetraphosphate(4-) + H2O -> 2 ADP + 2 H+ in the cytoplasm. Ap4A hydrolase (EC 3.6.1.41), encoded by B819_RS03210.
- H2O + adenosine 3,5-bismonophosphate(4-) -> AMP + phosphate in the cytoplasm. 3, 5-Bisphosphate Nucleotidase (EC 3.1.3.7, 3.1.3.97), encoded by B819_RS01860.
- 3,5-Cyclic nucleotide + H2O <-> Nucleoside 5-phosphate in the cytoplasm. 3,5-Cyclic-nucleotide 5-nucleotidohydrolase, encoded by B819_RS19975 or B819_RS02230.
- ATP + Cytidine -> ADP + CMP + H+ in the cytoplasm. ATPcytidine 5-Phosphotransferase (EC 2.7.1.213, 2.7.1.48), encoded by B819_RS15535 or WP_002912442.1 or B819_RS18515 or WP_004151082.1.
- Cytidine + GTP -> CMP + GDP + H+ in the cytoplasm. cytidine kinase (GTP) (EC 2.7.1.213, 2.7.1.48), encoded by B819_RS15535 or WP_002912442.1 or B819_RS18515 or WP_004151082.1.
- ATP + CMP <-> ADP + CDP in the cytoplasm. Cytidylate Kinase (CMP) (EC 2.7.4.14, 2.7.4.25), encoded by B819_RS07750 or WP_002898160.1.
- AMP + CTP <-> ADP + CDP in the cytoplasm. adenylate kinase (CTP), encoded by 1226115.3.4087_17.peg.
- ATP + CDP <-> ADP + CTP in the cytoplasm. Nucleoside-Diphosphate Kinase (ATP:CDP) (EC 2.7.4.6), encoded by B819_RS17145 or WP_004144312.1.
- CTP + H2O + H+ -> Ammonium + UTP in the cytoplasm. dCTP deaminase (EC 3.5.4.13), encoded by WP_004151145.1 or B819_RS15530.
- ATP + Ammonium + UTP -> ADP + CTP + 2 H+ + phosphate in the cytoplasm. CTP Synthase (NH3) (EC 6.3.4.2), encoded by B819_RS18355 or B819_RS09015 or B819_RS20645 or WP_004144895.1.
- CTP + Reduced thioredoxin -> dCTP + H2O + Oxidized thioredoxin in the cytoplasm. ribonucleoside-triphosphate reductase (CTP) (EC 1.17.4.2), encoded by B819_RS02040.
- AMP + dCTP <-> ADP + dCDP in the cytoplasm. adenylate kinase (dCTP), encoded by 1226115.3.4087_17.peg.
- ATP + dCMP <-> ADP + dCDP in the cytoplasm. Cytidylate Kinase (dCMP) (EC 2.7.4.13, 2.7.4.14, 2.7.4.25), encoded by B819_RS07750 or WP_002898160.1.
- ATP + dCDP <-> ADP + dCTP in the cytoplasm. Nucleoside-Diphosphate Kinase (ATP:dCDP) (EC 2.7.4.6), encoded by B819_RS17145 or WP_004144312.1.
- dCTP + H2O + H+ -> dUTP + Ammonium in the cytoplasm. dCTP deaminase (EC 3.5.4.13), encoded by B819_RS15530 or WP_004151145.1.
- AMP + dUTP <-> ADP + dUDP in the cytoplasm. adenylate kinase (dUTP), encoded by 1226115.3.4087_17.peg.
- ATP + dUDP <-> ADP + dUTP in the cytoplasm. Nucleoside-Diphosphate Kinase (ATP:dUDP) (EC 2.7.4.6), encoded by B819_RS17145 or WP_004144312.1.
- ATP + dUMP <-> ADP + dUDP in the cytoplasm. ATP:dUMP Phosphotransferase (EC 3.2.1.18), encoded by B819_RS01325 or WP_002922664.1 or B819_RS0124425.
- Cytidine + UTP -> CMP + H+ + UDP in the cytoplasm. UTPcytidine 5-phosphotransferase (EC 2.7.1.48), encoded by B819_RS15535 or WP_002912442.1 or WP_004151082.1 or B819_RS18515.
- ATP + UDP <-> ADP + UTP in the cytoplasm. Nucleoside-Diphosphate Kinase (ATP:UDP) (EC 2.7.4.6), encoded by 1226115.3.1532_16.peg.
- Reduced thioredoxin + UTP -> dUTP + H2O + Oxidized thioredoxin in the cytoplasm. ribonucleoside-triphosphate reductase (UTP) (EC 1.17.4.2), encoded by B819_RS02040.
- AMP + UTP <-> ADP + UDP in the cytoplasm. Uridine triphosphate:AMP phosphotransferase (EC 2.7.4.10), encoded by 1226115.3.4087_17.peg.
- CDP + Reduced thioredoxin -> dCDP + H2O + Oxidized thioredoxin in the cytoplasm. Ribonucleoside-Diphosphate Reductase (CDP) (EC 1.17.4.1), encoded by B819_RS16135 or (B819_RS17800 and B819_RS17795 and B819_RS17805) or B819_RS16130.
- ATP + dGMP <-> ADP + dGDP in the cytoplasm. Deoxyguanylate Kinase (dGMP:ATP) (EC 2.7.4.12, 2.7.4.13, 2.7.4.8), encoded by WP_002922664.1 or B819_RS0124425 or B819_RS01325 or B819_RS0124425 or WP_002922664.1 or B819_RS01325.
- AMP + dGTP <-> ADP + dGDP in the cytoplasm. adenylate kinase (dGTP), encoded by 1226115.3.4087_17.peg.
- ATP + dGDP <-> ADP + dGTP in the cytoplasm. Nucleoside-Diphosphate Kinase (ATP:dGDP) (EC 2.7.4.6), encoded by B819_RS17145 or WP_004144312.1.
- dGTP + H2O -> Deoxyguanosine + triphosphate(5-) in the cytoplasm. Nucleoside triphosphate tripolyhydrolase (EC 3.1.5.1), encoded by WP_004145871.1.
- AMP + triphosphate(5-) <-> ADP + Diphosphate in the cytoplasm. adenylate kinase (Inorganic triphosphate) (EC 2.7.4.3), encoded by WP_002892184.1 or WP_004151218.1 or B819_RS05155.
- ATP + Deoxyuridine -> ADP + dUMP + H+ in the cytoplasm. Deoxyuridine Kinase (ATP:Deoxyuridine) (EC 2.7.1.145, 2.7.1.21), encoded by WP_029503819.1 or B819_RS13995 or WP_002915158.1.
- dUMP + 5,10-Methylenetetrahydrofolate -> 7,8-Dihydrofolate + dTMP in the cytoplasm. Thymidylate Synthase (EC 2.1.1.45), encoded by 1226115.3.1177_20.peg.
- ATP + dTMP -> ADP + dTDP in the cytoplasm. DTMP Kinase (EC 2.7.4.12, 2.7.4.13, 2.7.4.9), encoded by B819_RS08630 or WP_002900674.1.
- AMP + dTTP <-> ADP + dTDP in the cytoplasm. adenylate kinase (dTTP), encoded by 1226115.3.4087_17.peg.
- ATP + dTDP <-> ADP + dTTP in the cytoplasm. Nucleoside-Diphosphate Kinase (ATP:dTDP) (EC 2.7.4.6), encoded by B819_RS17145 or WP_004144312.1.
- Deoxyuridine + phosphate <-> 2-Deoxy-D-ribose 1-phosphate + uracil in the cytoplasm. Deoxyuridine Phosphorylase (EC 2.4.2.1, 2.4.2.2, 2.4.2.3, 2.4.2.4), encoded by B819_RS02960 or WP_002887789.1.
- Guanosine 3-diphosphate 5-triphosphate + H2O -> H+ + phosphate + Guanosine 3,5-bis(diphosphate) in the cytoplasm. guanosine-5-triphosphate,3-diphosphate diphosphatase (EC 3.6.1.40), encoded by WP_002883220.1 or B819_RS23990.
- H2O + Guanosine 3,5-bis(diphosphate) -> GDP + Diphosphate in the cytoplasm. guanosine-3,5-bis(diphosphate) 3-diphosphatase (EC 3.1.7.2), encoded by B819_RS18365 or B819_RS22655.
- H2O + Inosine -> Hypoxanthine + D-ribose in the cytoplasm. Inosine hydrolase (EC 3.2.2.8), encoded by B819_RS03155 or B819_RS12565 or WP_004173907.1.
- ATP + GDP <-> ADP + GTP in the cytoplasm. Nucleoside-Diphosphate Kinase (ATP:GDP) (EC 2.7.4.6), encoded by B819_RS17145 or WP_004144312.1.
- ATP + dIDP <-> ADP + dITP(4-) in the cytoplasm. Nucleoside-Diphosphate Kinase (ATP:DIDP) (EC 2.7.4.6), encoded by WP_004144312.1.
- ATP + Nucleoside phosphate <-> ADP + Nucleoside diphosphate in the cytoplasm. ATP:nucleoside-phosphate phosphotransferase, encoded by WP_002922664.1 or B819_RS0124425 or B819_RS01325.
- dAMP(2-) + H2O -> 2-deoxyadenosine + phosphate in the cytoplasm. 5-Nucleotidase (dAMP) (EC 3.1.3.5, 3.1.3.89), encoded by B819_RS23790 or B819_RS05180.
- 2-deoxyadenosine + H2O + H+ -> Deoxyinosine + Ammonium in the cytoplasm. Deoxyadenosine Deaminase (EC 3.5.4.4), encoded by WP_004151209.1 or B819_RS12790.
- AMP + H2O -> Adenosine + phosphate in the cytoplasm. 5-Nucleotidase (AMP) (EC 3.1.3.5), encoded by B819_RS05180 or B819_RS23790.
- Adenosine + ATP -> ADP + AMP + H+ in the cytoplasm. Adenosine Kinase (EC 2.7.1.20, 2.7.1.74), encoded by B819_RS03500 or WP_002888649.1.
- dGMP + H2O -> Deoxyguanosine + phosphate in the cytoplasm. 5-Nucleotidase (dGMP) (EC 3.1.3.5, 3.1.3.89), encoded by B819_RS23790 or B819_RS05180.
- 3,5-cyclic GMP(1-) + H2O -> GMP + H+ in the cytoplasm. 3, 5-Cyclic-Nucleotide Phosphodiesterase (EC 3.1.4.17, 3.1.4.35), encoded by B819_RS02230 or B819_RS19975.
- ATP + GMP <-> ADP + GDP in the cytoplasm. Guanylate Kinase (GMP:ATP) (EC 2.7.4.8), encoded by B819_RS01325 or WP_002922664.1 or B819_RS0124425 or WP_002922664.1 or B819_RS0124425 or B819_RS01325.
- dATP + GMP <-> dADP + GDP in the cytoplasm. guanylate kinase (GMPdATP) (EC 2.7.4.8), encoded by B819_RS0124425 or WP_002922664.1 or B819_RS01325.
- AMP + dATP <-> ADP + dADP in the cytoplasm. adenylate kinase (dATP), encoded by 1226115.3.4087_17.peg.
- ATP + dADP <-> ADP + dATP in the cytoplasm. Nucleoside-Diphosphate Kinase (ATP:dADP) (EC 2.7.4.6), encoded by B819_RS17145 or WP_004144312.1.
- ATP + dAMP(2-) <-> ADP + dADP in the cytoplasm. ATP:AMP Phosphotransferase Ec:2.7.4.11, encoded by WP_002892184.1 or B819_RS05155 or WP_004151218.1.
- GMP + 2 H+ + NADPH -> IMP + NADP+ + Ammonium in the cytoplasm. GMP Reductase (EC 1.7.1.7), encoded by 1226115.3.4451.peg.
- L-aspartate + GTP + IMP -> N6-(1,2-Dicarboxyethyl)-AMP + GDP + 2 H+ + phosphate in the cytoplasm. Adenylosuccinate Synthase (EC 6.3.4.4), encoded by 1226115.3.4850.peg.
- H2O + IMP + NAD+ -> H+ + NADH + Xanthosine 5-phosphate in the cytoplasm. IMP Dehydrogenase (EC 1.1.1.205), encoded by 1226115.3.1544_19.peg or 1226115.3.2599_19.peg.
- ATP + L-glutamine + H2O + Xanthosine 5-phosphate -> AMP + L-glutamate + GMP + 2 H+ + Diphosphate in the cytoplasm. GMP Synthase (EC 6.3.5.2), encoded by 1226115.3.1543_17.peg.
- GMP + H2O -> Guanosine + phosphate in the cytoplasm. 5-Nucleotidase (GMP) (EC 3.1.3.5), encoded by B819_RS05180 or B819_RS23790.
- Guanosine + H2O -> Guanine + D-ribose in the cytoplasm. Guanosine ribohydrolase (EC 3.2.2.1), encoded by B819_RS12565 or B819_RS03155.
- ATP + Guanosine -> ADP + GMP + H+ in the cytoplasm. guanosine kinase (EC 2.7.1.73), encoded by B819_RS05165.
- Guanosine + H2O + H+ <-> Ammonium + xanthosine in the cytoplasm. Guanosine Aminohydrolase (EC 3.5.4.15), encoded by B819_RS15395.
- H2O + xanthosine -> D-ribose + Xanthine in the cytoplasm. Xanthosine hydrolase (EC 3.2.2.8), encoded by B819_RS03155 or B819_RS12565.
- H2O + Xanthosine 5-phosphate -> phosphate + xanthosine in the cytoplasm. 5-Nucleotidase (XMP) (EC 3.1.3.5), encoded by B819_RS23790 or B819_RS05180.
- ADP + Reduced thioredoxin -> dADP + H2O + Oxidized thioredoxin in the cytoplasm. Ribonucleoside-Diphosphate Reductase (ADP) (EC 1.17.4.1), encoded by B819_RS16135 or (B819_RS17795 and B819_RS17800 and B819_RS17805) or B819_RS16130.
- GDP + Reduced thioredoxin -> dGDP + H2O + Oxidized thioredoxin in the cytoplasm. Ribonucleoside-Diphosphate Reductase (GDP) (EC 1.17.4.1), encoded by B819_RS16135 or (B819_RS17795 and B819_RS17800 and B819_RS17805) or B819_RS16130.
- Reduced thioredoxin + UDP -> dUDP + H2O + Oxidized thioredoxin in the cytoplasm. Ribonucleoside-Diphosphate Reductase (UDP) (EC 1.17.4.1), encoded by B819_RS16135 or (B819_RS17805 and B819_RS17795 and B819_RS17800) or B819_RS16130.
- ATP + Reduced thioredoxin -> dATP + H2O + Oxidized thioredoxin in the cytoplasm. ribonucleoside-triphosphate reductase (ATP) (EC 1.17.4.2), encoded by B819_RS02040.
- GTP + Reduced thioredoxin -> dGTP + H2O + Oxidized thioredoxin in the cytoplasm. ribonucleoside-triphosphate reductase (GTP) (EC 1.17.4.2), encoded by B819_RS02040.
- ATP + H+ + sulfate -> 5-adenylyl sulfate(2-) + Diphosphate in the cytoplasm. Sulfate Adenylyltransferase (EC 2.7.7.4), encoded by 1226115.3.1287_10.peg or 1226115.3.1288_9.peg.
- 5-adenylyl sulfate(2-) + ATP -> ADP + H+ + Phosphoadenosine phosphosulfate in the cytoplasm. Adenylyl-Sulfate Kinase (EC 2.7.1.25), encoded by 1226115.3.1289.peg.
- ATP + Thymidine -> ADP + dTMP + H+ in the cytoplasm. Thymidine Kinase (ATP:Thymidine) (EC 2.7.1.145, 2.7.1.21), encoded by B819_RS13995 or WP_029503819.1 or WP_002915158.1.
- ATP + UMP <-> ADP + UDP in the cytoplasm. UMP Kinase (EC 2.7.4.14, 2.7.4.22, 2.7.4.4), encoded by WP_004151218.1 or B819_RS05155 or WP_002892184.1 or B819_RS0124425 or WP_002922664.1 or B819_RS01325.
- Cytidine + ITP(3-) -> CMP + H+ + IDP(3-) in the cytoplasm. ITPcytidine 5-phosphotransferase (EC 2.7.4.14), encoded by B819_RS07750 or WP_002898160.1 or B819_RS18515 or WP_004151082.1.
- ATP + IDP(3-) <-> ADP + ITP(3-) in the cytoplasm. Nucleoside-Diphosphate Kinase (ATP:IDP) (EC 2.7.4.6), encoded by B819_RS17145 or WP_004144312.1.

Genes: B819_RS01855, WP_004189077.1, B819_RS15710, 1226115.3.4087_17.peg, WP_002892184.1, WP_004151218.1, B819_RS05155, B819_RS20035, B819_RS24115, WP_002883383.1, B819_RS03500, WP_002888649.1, B819_RS19985, WP_002922970.1, 1226115.3.1289.peg, 1226115.3.4850.peg, WP_004148975.1, B819_RS15195, B819_RS03210, B819_RS01860, B819_RS19975, B819_RS02230, B819_RS18355, B819_RS09015, B819_RS20645, WP_004144895.1, B819_RS15535, WP_002912442.1, B819_RS18515, WP_004151082.1, B819_RS07750, WP_002898160.1, WP_004151209.1, B819_RS12790, B819_RS15530, WP_004151145.1, WP_002922664.1, B819_RS0124425, B819_RS01325, B819_RS08630, WP_002900674.1, WP_029503819.1, B819_RS13995, WP_002915158.1, B819_RS02960, WP_002887789.1, 1226115.3.4451.peg, 1226115.3.1543_17.peg, B819_RS12565, B819_RS03155, B819_RS05165, WP_002883220.1, B819_RS23990, 1226115.3.1544_19.peg, 1226115.3.2599_19.peg, WP_004173907.1, B819_RS17145, WP_004144312.1, 1226115.3.1532_16.peg, B819_RS23790, B819_RS05180, WP_004145871.1, B819_RS18365, B819_RS22655, B819_RS16135, B819_RS17795, B819_RS17800, B819_RS17805, B819_RS16130, B819_RS02040, 1226115.3.1287_10.peg, 1226115.3.1288_9.peg, 1226115.3.1177_20.peg, B819_RS15395